Path2Models BMID000000142424: Sulfur metabolism
Organism: Nitrososphaera gargensis (strain Ga9.2)
10 reactions and 5 genes.
The model assigns no subsystems; reactions are grouped by the KEGG pathway of their KEGG reaction, so a group may be only a fragment of its pathway. Arrows are two-way because the pipeline did not curate directions.

- acetate + L-cysteine zwitterion ⇌ O-acetyl-L-serine zwitterion + hydrogen sulfide in the intracellular. O3-acetyl-L-serine:hydrogen-sulfide 2-amino-2-carboxyethyltransferase (EC 2.5.1.47, 2.5.1.49, 2.5.1.65, 4.2.99.8), encoded by NGAR_RS10195. KEGG R00897.
- 3 H2O + 3 NADP(+) + hydrogen sulfide ⇌ 3 H(+) + 3 NADPH + HSO(3)(-) in the intracellular. hydrogen-sulfide:NADP+ oxidoreductase (EC 1.8.1.2, 1.8.2.2), encoded by NGAR_RS02975. KEGG R00858.
- H(+) + thioredoxin disulfide + adenosine 3',5'-bisphosphate + HSO(3)(-) ⇌ thioredoxin + 3'-phosphoadenosine-5'-phosphosulfate in the intracellular. adenosine 3',5'-bisphosphate,sulfite:oxidized-thioredoxin oxidoreductase (3'-phosphoadenosine-5'-phosphosulfate -forming) (EC 1.8.4.8), encoded by NGAR_RS04685. KEGG R02021.
- H(+) + 3'-phosphoadenosine-5'-phosphosulfate + ADP ⇌ adenosine 5'-phosphosulfate + ATP in the intracellular. ATP:adenylylsulfate 3'-phosphotransferase (EC 2.7.1.25), encoded by cysC. KEGG R00509.
- H(+) + ATP + sulfate ⇌ diphosphate(3-) + adenosine 5'-phosphosulfate in the intracellular. ATP:sulfate adenylyltransferase (EC 2.7.7.4), encoded by sat. KEGG R00529.
- H2O + 3'-phosphoadenosine-5'-phosphosulfate ⇌ adenosine 5'-phosphosulfate + phosphate in the intracellular. 3'-Phospho-5'-adenylyl sulfate 3'-phosphohydrolase (EC 3.1.3.7), encoded by cysC. KEGG R00508.
- H(+) + sulfate + ADP ⇌ adenosine 5'-phosphosulfate + phosphate in the intracellular. ADP:sulfate adenylyltransferase (EC 2.7.7.5), encoded by sat. KEGG R00530.
- H2O + adenosine 5'-phosphosulfate ⇌ 2 H(+) + AMP + sulfate in the intracellular. Adenylylsulfate sulfohydrolase (EC 3.6.2.1), encoded by sat. KEGG R00531.
- 8 H(+) + 3 reduced ferredoxin + HSO(3)(-) ⇌ 3 oxidized ferredoxin + 3 H2O + hydrogen sulfide in the intracellular. Hydrogen-sulfide:ferredoxin oxidoreductase (EC 1.8.7.1), encoded by NGAR_RS02975. KEGG R00859.
- 3 H2O + hydrogen sulfide + an oxidized electron acceptor ⇌ 6 H(+) + AH2 + HSO(3)(-) in the intracellular. hydrogen-sulfide:acceptor oxidoreductase (EC 1.8.99.1), encoded by NGAR_RS02975. KEGG R00861.

Genes: sat, cysC, NGAR_RS10195, NGAR_RS04685, NGAR_RS02975